Pyrimidine metabolism in Faecalibacterium sp. CAG:74
Subsystem of 1262897.0 (lanl/friendlyNets), a genome-scale metabolic model of Faecalibacterium sp. CAG:74. It holds 50 reactions and 33 genes.
The model file names no subsystems; reactions are grouped by the subsystem or pathway that their identifiers have in BiGG, VMH, KEGG or MetaCyc, so a group may be only a fragment of its pathway.

reaction | equation | compartment | EC | gene rule | PMID
rxn00364_c0: ATP:CMP phosphotransferase | ATP + CMP + H+ <-> ADP + CDP | cytosol | 2.7.4.14, 2.7.4.25 | CDE46356.1 or CDE48109.1 | -
rxn01219_c0: ATP:dCMP phosphotransferase | dCMP + ATP + H+ <-> dCDP + ADP | cytosol | 2.7.4.14, 2.7.4.25 | CDE46356.1 or CDE48109.1 | -
rxn01705_c0: dCTP:cytidine 5'-phosphotransferase | dCTP + Cytidine <-> CMP + H+ + dCDP | cytosol | 2.7.1.48 | CDE51234.1 or CDE48432.1 | -
rxn01674_c0: dCTP:uridine 5'-phosphotransferase | Uridine + dCTP <-> H+ + UMP + dCDP | cytosol | 2.7.1.48 | CDE51234.1 or CDE48432.1 | -
rxn01129_c0: dATP:uridine 5'-phosphotransferase | dATP + Uridine <-> dADP + H+ + UMP | cytosol | 2.7.1.48 | CDE51234.1 or CDE48432.1 | -
rxn00708_c0: Uridine 5'-monophosphate phosphohydrolase | H2O + UMP -> Phosphate + Uridine | cytosol | 3.1.3.5 | CDE49795.1 or CDE50859.1 or CDE46714.1 or CDE50007.1 | -
rxn01516_c0: dTTP:uridine 5'-phosphotransferase | Uridine + TTP -> H+ + UMP + dTDP | cytosol | 2.7.1.48 | CDE51234.1 or CDE48432.1 | -
rxn01370_c0: dGTP:uridine 5'-phosphotransferase | dGTP + Uridine <-> H+ + UMP + dGDP | cytosol | 2.7.1.48 | CDE51234.1 or CDE48432.1 | -
rxn00119_c0: ATP:UMP phosphotransferase | ATP + H+ + UMP <-> ADP + UDP | cytosol | 2.7.4.14, 2.7.4.22, 2.7.4.4 | CDE46700.1 | -
rxn01679_c0: dUTP:uridine 5'-phosphotransferase | Uridine + dUTP <-> H+ + UMP + dUDP | cytosol | 2.7.1.48 | CDE51234.1 or CDE48432.1 | -
rxn00715_c0: ITP:uridine 5'-phosphotransferase | ITP + Uridine <-> H+ + IDP + UMP | cytosol | 2.7.1.48 | CDE51234.1 | -
rxn00707_c0: ITP:cytidine 5'-phosphotransferase | ITP + Cytidine <-> IDP + CMP + H+ | cytosol | 2.7.1.48 | CDE51234.1 | -
rxn01706_c0: dUTP:cytidine 5'-phosphotransferase | dUTP + Cytidine <-> dUDP + CMP + H+ | cytosol | 2.7.1.48 | CDE51234.1 or CDE48432.1 | -
rxn01510_c0: dGTP:cytidine 5'-phosphotransferase | dGTP + Cytidine <-> CMP + H+ + dGDP | cytosol | 2.7.1.48 | CDE51234.1 or CDE48432.1 | -
rxn00712_c0: UTP:uridine 5'-phosphotransferase | UTP + Uridine -> UDP + H+ + UMP | cytosol | 2.7.1.48 | CDE51234.1 or CDE48432.1 | -
rxn01366_c0: Uridine:phosphate alpha-D-ribosyltransferase | Phosphate + Uridine <-> Uracil + Ribose 1-phosphate | cytosol | 2.4.2.2, 2.4.2.3 | CDE49863.1 or CDE50642.1 | -
rxn00711_c0: UMP:diphosphate phospho-alpha-D-ribosyltransferase | Uracil + PRPP -> PPi + H+ + UMP | cytosol | 2.4.2.9 | CDE47147.1 and CDE49391.1 | -
rxn01799_c0: deoxyuridine:orthophosphate 2-deoxy-D-ribosyltransferase | Phosphate + Deoxyuridine <-> Uracil + deoxyribose-1-phosphate | cytosol | 2.4.2.1, 2.4.2.23, 2.4.2.3 | CDE47165.1 or CDE48595.1 or CDE50642.1 | -
rxn01146_c0: thymidine:phosphate deoxy-alpha-D-ribosyltransferase | Thymidine + Phosphate <-> Thymine + deoxyribose-1-phosphate | cytosol | 2.4.2.2, 2.4.2.4 | CDE50642.1 | -
rxn01648_c0: Cytidine:orthophosphate alpha-D-ribosyltransferase | Phosphate + Cytidine <-> Cytosine + Ribose 1-phosphate | cytosol | 2.4.2.2 | CDE50642.1 | -
rxn00713_c0: GTP:uridine 5'-phosphotransferase | GTP + Uridine -> GDP + H+ + UMP | cytosol | 2.7.1.48 | CDE51234.1 | -
rxn00709_c0: ATP:uridine 5'-phosphotransferase | ATP + Uridine -> ADP + H+ + UMP | cytosol | 2.7.1.48 | CDE51234.1 | -
rxn01128_c0: dATP:cytidine 5'-phosphotransferase | dATP + Cytidine <-> CMP + H+ + dADP | cytosol | 2.7.1.48 | CDE51234.1 or CDE48432.1 | -
rxn01218_c0: 2'-Deoxycytidine 5'-monophosphate phosphohydrolase | H2O + dCMP -> Deoxycytidine + Phosphate | cytosol | 3.1.3.-, 3.1.3.5 | CDE49795.1 or CDE50859.1 or CDE50007.1 or CDE46714.1 | -
rxn01800_c0: Deoxycytidine aminohydrolase | H2O + H+ + Deoxycytidine -> NH3 + Deoxyuridine | cytosol | 3.5.4.14, 3.5.4.5 | CDE47869.1 | -
rxn01518_c0: ATP:deoxyuridine 5'-phosphotransferase | Deoxyuridine + ATP -> dUMP + ADP + H+ | cytosol | 2.7.1.21 | CDE51628.1 | -
rxn01521_c0: 2'-Deoxyuridine 5'-monophosphate phosphohydrolase | H2O + dUMP -> Phosphate + Deoxyuridine | cytosol | 3.1.3.5 | CDE49795.1 or CDE50859.1 or CDE50007.1 or CDE46714.1 or CDE50007.1 | -
rxn01465_c0: (S)-Dihydroorotate amidohydrolase | S-Dihydroorotate + H2O <-> N-Carbamoyl-L-aspartate + H+ | cytosol | 3.5.2.3 | CDE49101.1 | -
rxn00363_c0: Cytidine-5'-monophosphate phosphohydrolase | H2O + CMP -> Phosphate + Cytidine | cytosol | 3.1.3.5, 3.1.3.91 | CDE49795.1 or CDE50859.1 or CDE50007.1 or CDE46714.1 | -
rxn00369_c0: GTP:cytidine 5'-phosphotransferase | GTP + Cytidine -> GDP + CMP + H+ | cytosol | 2.7.1.-, 2.7.1.48 | CDE51234.1 | -
rxn01515_c0: dTTP:cytidine 5'-phosphotransferase | TTP + Cytidine -> CMP + H+ + dTDP | cytosol | 2.7.1.48 | CDE51234.1 or CDE48432.1 | -
rxn00365_c0: ATP:cytidine 5'-phosphotransferase | ATP + Cytidine -> ADP + CMP + H+ | cytosol | 2.7.1.-, 2.7.1.213, 2.7.1.48 | CDE51234.1 | -
rxn00368_c0: UTP:cytidine 5'-phosphotransferase | UTP + Cytidine -> UDP + CMP + H+ | cytosol | 2.7.1.48 | CDE51234.1 | -
rxn01368_c0: Cytidine aminohydrolase | H2O + H+ + Cytidine -> NH3 + Uridine | cytosol | 3.5.4.5 | CDE47869.1 | -
rxn00414_c0: hydrogen-carbonate:L-glutamine amido-ligase (ADP-forming, carbamate-phosphorylating) | H2O + 2 ATP + L-Glutamine + H2CO3 -> 2 ADP + Phosphate + L-Glutamate + 2 H+ + Carbamoylphosphate | cytosol | 6.3.5.5 | CDE51261.1 and CDE51262.1 | -
rxn01018_c0: Carbamoyl-phosphate:L-aspartate carbamoyltransferase | L-Aspartate + Carbamoylphosphate -> Phosphate + H+ + N-Carbamoyl-L-aspartate | cytosol | 2.1.3.2 | CDE46840.1 or CDE46841.1 | -
rxn01361_c0: (S)-dihydroorotate:NAD+ oxidoreductase | NAD + S-Dihydroorotate <-> NADH + H+ + Orotate | cytosol | 1.3.1.14, 1.3.3.2 | CDE49102.1 or CDE49103.1 | -
rxn01362_c0: Orotidine-5'-phosphate:diphosphate phospho-alpha-D-ribosyl-transferase | Orotate + PRPP -> PPi + H+ + Orotidylic acid | cytosol | 2.4.2.10 | CDE46845.1 | -
rxn00710_c0: orotidine-5'-phosphate carboxy-lyase (UMP-forming) | Orotidylic acid + H+ -> UMP + CO2 | cytosol | 4.1.1.23 | CDE49104.1 | -
rxn00117_c0: ATP:UDP phosphotransferase | ATP + UDP -> ADP + UTP | cytosol | 2.7.4.6 | - | -
rxn00463_c0: Uridine triphosphate pyrophosphohydrolase | H2O + UTP -> PPi + 2 H+ + UMP | cytosol | 3.6.1.19, 3.6.1.8 | CDE49433.1 | -
rxn00412_c0: UTP:L-glutamine amido-ligase (ADP-forming) | H2O + ATP + L-Glutamine + UTP -> ADP + Phosphate + L-Glutamate + CTP + 2 H+ | cytosol | 6.3.4.2 | CDE51566.1 or CDE49372.1 | -
rxn05235_c0: 2'-Deoxyuridine 5'-triphosphate:oxydized-thioredoxin 2'-oxidoreductase | trdrd + CTP -> trdox + H2O + dCTP | cytosol | 1.17.4.2 | CDE50332.1 or CDE48171.1 | -
rxn05289_c0: NADPH:oxidized-thioredoxin oxidoreductase | NADPH + H+ + trdox <-> NADP + trdrd | cytosol | 1.6.4.5, 1.8.1.9 | CDE49837.1 | -
rxn05236_c0: 2'-Deoxyuridine 5'-triphosphate:oxydized-thioredoxin 2'-oxidoreductase | UTP + trdrd -> H2O + dUTP + trdox | cytosol | 1.17.4.2 | CDE50332.1 or CDE48171.1 | -
rxn01519_c0: dUTP nucleotidohydrolase | H2O + dUTP -> PPi + 2 H+ + dUMP | cytosol | 3.6.1.19, 3.6.1.23 | CDE50877.1 | -
rxn00367_c0: CTP diphosphohydrolase (diphosphate-forming) | H2O + CTP -> PPi + CMP + 2 H+ | cytosol | 3.6.1.-, 3.6.1.65, 3.6.1.8 | CDE49433.1 | -
rxn00410_c0: UTP:ammonia ligase(ADP-forming) | ATP + NH3 + UTP -> ADP + Phosphate + CTP + 2 H+ | cytosol | 6.3.4.2 | CDE51566.1 or CDE49372.1 | -
rxn01145_c0: Thymidylate 5'-phosphohydrolase | dTMP + H2O -> Phosphate + Thymidine | cytosol | 3.1.3.35, 3.1.3.5 | CDE49795.1 or CDE50859.1 or CDE50007.1 or CDE46714.1 | -
rxn01143_c0: ATP:thymidine 5'-phosphotransferase | ATP + Thymidine -> ADP + H+ + dTMP | cytosol | 2.7.1.21 | CDE51628.1 | -